Organism: Prevotella disiens FB035-09AN
Category: Metabolite Pathway / Metabolic
Propagated by homology from SMP0002042

Summary:
The biosynthesis of thiamin begins with a PRPP being degraded by reacting with a water molecule and an L-glutamine through a amidophosphoribosyl transferase resulting in the release of an L-glutamate, a diphosphate and a 5-phospho-beta-d-ribosylamine(PRA). The latter compound, PRA, is further degrade through a phosphoribosylamine glycine ligase by reacting with a glycine and an ATP. This reaction results in the release of a hydrogen ion, an ADP, a phosphate and a N1-(5-phospho-beta-d-ribosyl)glycinamide(GAR). GAR can be metabolized by two different phosphoribosylglycinamide formyltransferase. GAR reacts with a N10-formyl tetrahydrofolate, in this case 10-formyl-tetrahydrofolate mono-L-glutamate, through a phosphoribosylglycinamide formyltransferase 1 resulting in the release of a hydroge ion, a tetrahydrofolate and a N2-formyl-N1-(5-phospho-Beta-D-ribosyl)glycinamide(FGAR). On the other hand, GAR can react with a formate and an ATP molecule through a phosphoribosylglycinamide formyltransferase 2 resulting in a release of a ADP, a phosphate, a hydrogen ion and a FGAR. The FGAR compound gets degraded by interacting with a water molecule, an L-glutamine and an ATP molecule thorugh a phosphoribosylformylglycinamide synthase resulting in the release of a L-glutamate, a phosphate, an ADP molecule, a hydrogen ion and a 2-(formamido)-N1-(5-phopho-Beta-D-ribosyl)acetamidine (FGAM). This compound is further degraded by reacting with an ATP molecule through a phosphoribosylformylglycinamide cyclo-ligase resulting in the release of a phosphate, an ADP, a hydrogen ion and a 5-amino-1-(5-phospho-beta-d-ribosyl)imidazole (AIR). The AIR molecule is degraded by reacting with a S-adenosyl-L-methionine through a HMP-P synthase resulting in the release of 3 hydrogen ions, a carbon monoxide, a formate molecule, L-methionine, 5'-deoxyadenosine and 4- amino-2-methyl-5-phophomethylpyrimidine (HMP-P). This resulting compound is phosphorylated thorugh a ATP driven phosphohydroxymethylpyrimidine kinase resulting in the release of an ADP and 4-amino-2-methyl-5-diphosphomethylpyrimidine (HMP-PP). The resulting compound interacts with a thiazole tautomer and 2 hydrogen ion through a Thiamine phosphate synthase resulting in the release of a pyrophosphate, a carbon dioxide molecule and Thiamin phosphate. This compound is phosphorylated through an ATP driven thiamin monophosphate kinase resulting in a release of an ADP and a thiamin diphosphate.

Pathway: Thiamine Pyrophosphate Biosynthesis (SMP0470898)